Cardiolipin Biosynthesis CL(18:0/18:0/22:5(4Z,7Z,10Z,13Z,16Z)/22:5(7Z,10Z,13Z,16Z,19Z)) (SMP0093547, PW094568)

Organism: Rattus norvegicus
Category: Metabolic

Summary
Cardiolipin (CL) is an important component of the inner mitochondrial membrane where it constitutes about 20% of the total lipid composition. It is essential for the optimal function of numerous enzymes that are involved in mitochondrial energy metabolism (Wikipedia). Cardiolipin biosynthesis occurs mainly in the mitochondria, but there also exists an alternative synthesis route for CDP-diacylglycerol that takes place in the endoplasmic reticulum. This second route may supplement this pathway. All membrane-localized enzymes are coloured dark green in the image. First, dihydroxyacetone phosphate (or glycerone phosphate) from glycolysis is used by the cytosolic enzyme glycerol-3-phosphate dehydrogenase [NAD(+)] to synthesize sn-glycerol 3-phosphate. Second, the mitochondrial outer membrane enzyme glycerol-3-phosphate acyltransferase esterifies an acyl-group to the sn-1 position of sn-glycerol 3-phosphate to form 1-acyl-sn-glycerol 3-phosphate (lysophosphatidic acid or LPA). Third, the enzyme 1-acyl-sn-glycerol-3-phosphate acyltransferase converts LPA into phosphatidic acid (PA or 1,2-diacyl-sn-glycerol 3-phosphate) by esterifying an acyl-group to the sn-2 position of the glycerol backbone. PA is then transferred to the inner mitochondrial membrane to continue cardiolipin synthesis. Fourth, magnesium-dependent phosphatidate cytidylyltransferase catalyzes the conversion of PA into CDP-diacylglycerol. Fifth, CDP-diacylglycerol--glycerol-3-phosphate 3-phosphatidyltransferase synthesizes phosphatidylglycerophosphate (PGP). Sixth, phosphatidylglycerophosphatase and protein-tyrosine phosphatase dephosphorylates PGP to form phosphatidylglycerol (PG). Last, cardiolipin synthase catalyzes the synthesis of cardiolipin by transferring a phosphatidyl group from a second CDP-diacylglycerol to PG. It requires a divalent metal cation cofactor.

Reactions
1. NADH + Dihydroxyacetone phosphate + Hydrogen Ion => NAD + Glycerol 3-phosphate; catalyst: Glycerol-3-phosphate dehydrogenase [NAD(+)], cytoplasmic (Gpd1l)
2. Stearoyl-CoA + Glycerol 3-phosphate => Coenzyme A + LPA(18:0/0:0); catalyst: Glycerol-3-phosphate acyltransferase 2, mitochondrial (Gpat2)
3. Stearoyl-CoA + LPA(18:0/0:0) => Coenzyme A + PA(18:0/18:0); catalyst: 1-acylglycerol-3-phosphate O-acyltransferase 1
4. Transport: PA(18:0/18:0) [Mitochondrial Outer Membrane] => PA(18:0/18:0) [Mitochondrial Inner Membrane]
5. Cytidine triphosphate + PA(18:0/18:0) => Pyrophosphate + CDP-DG(18:0/18:0); catalyst: Phosphatidate cytidylyltransferase (Cds2); EC 2.7.7.41
6. CDP-DG(18:0/18:0) + Glycerol 3-phosphate => Cytidine monophosphate + PGP(18:0/18:0); catalyst: CDP-diacylglycerol--glycerol-3-phosphate 3-phosphatidyltransferase (Pgs1); EC 2.7.8.5
7. Water + PGP(18:0/18:0) => PG(18:0/18:0) + Phosphate; catalyst: Phosphatidylglycerophosphatase and protein-tyrosine phosphatase 1 (Ptpmt1)
8. PG(18:0/18:0) + CDP-DG(22:5(4Z,7Z,10Z,13Z,16Z)/22:5(7Z,10Z,13Z,16Z,19Z)) => Cytidine monophosphate + CL(18:0/18:0/22:5(4Z,7Z,10Z,13Z,16Z)/22:5(7Z,10Z,13Z,16Z,19Z)); catalyst: Cardiolipin synthase (CMP-forming) (Crls1)

Linked pathways
Glycolysis via Dihydroxyacetone phosphate

Proteins
Phosphatidate cytidylyltransferase (Cds2, G3V8W2); Phosphatidylglycerophosphatase and protein-tyrosine phosphatase 1 (Ptpmt1, G3V7B6); CDP-diacylglycerol--glycerol-3-phosphate 3-phosphatidyltransferase (Pgs1, D4A5W8); Cardiolipin synthase (CMP-forming) (Crls1, Q5U2V5); Glycerol-3-phosphate dehydrogenase [NAD(+)] (Gpd1l, D3ZAP9); Glycerol-3-phosphate acyltransferase 2, mitochondrial (Gpat2, D3ZI76); 1-acylglycerol-3-phosphate O-acyltransferase 1

Metabolites
CDP-DG(18:0/18:0); CDP-DG(22:5(4Z,7Z,10Z,13Z,16Z)/22:5(7Z,10Z,13Z,16Z,19Z)); CL(18:0/18:0/22:5(4Z,7Z,10Z,13Z,16Z)/22:5(7Z,10Z,13Z,16Z,19Z)); Coenzyme A; Cytidine monophosphate; Cytidine triphosphate; Dihydroxyacetone phosphate; Glycerol 3-phosphate; Hydrogen Ion; LPA(18:0/0:0); NAD; NADH; PA(18:0/18:0); PG(18:0/18:0); PGP(18:0/18:0); Phosphate; Pyrophosphate; Stearoyl-CoA; Water